A KEGG organism pathway
Organism: Bacillus velezensis UCMB5113 (Prokaryotes > Bacteria > Bacilli > Bacillus)
Projected from a reference pathway through KEGG orthologs, so not all of it need apply to this organism.

Reaction sequence 1:
Step 1: Acetyl-[acyl-carrier protein] + Malonyl-[acyl-carrier protein] => Acetoacetyl-[acp]. Acetyl-[acyl-carrier protein] + Malonyl-[acyl-carrier protein] <=> Acetoacetyl-[acp] + CO2 + Acyl-carrier protein (R04355, EC 2.3.1.179). Catalysed by 3-oxoacyl-[acyl-carrier-protein] synthase II: BASU_0549, BASU_0670, BASU_0671, fabF (BASU_1073).
Step 2: Acetoacetyl-[acp] => (3R)-3-Hydroxybutanoyl-[acyl-carrier protein]. (3R)-3-Hydroxybutanoyl-[acyl-carrier protein] + NADP+ <=> Acetoacetyl-[acp] + NADPH + H+ (R04533, EC 1.1.1.100). Catalysed by 3-oxoacyl-[acyl-carrier protein] reductase: BASU_0672, fabG (BASU_1530), ymfI (BASU_1628), BASU_2130, ytkK (BASU_2583).
Step 3: (3R)-3-Hydroxybutanoyl-[acyl-carrier protein] => But-2-enoyl-[acyl-carrier protein]. (3R)-3-Hydroxybutanoyl-[acyl-carrier protein] <=> But-2-enoyl-[acyl-carrier protein] + H2O (R04428, EC 4.2.1.59). Catalysed by 3-hydroxyacyl-[acyl-carrier-protein] dehydratase: BASU_0669, fabZ (BASU_3268).
Step 4: But-2-enoyl-[acyl-carrier protein] => Butyryl-[acp]. Butyryl-[acp] + NAD+ <=> But-2-enoyl-[acyl-carrier protein] + NADH + H+ (R04429, EC 1.3.1.9). Catalysed by enoyl-[acyl-carrier protein] reductase I: fabI (BASU_1112). Alternatively: Butyryl-[acp] + NADP+ <=> But-2-enoyl-[acyl-carrier protein] + NADPH + H+ (R04430, EC 1.3.1.10, 1.3.1.104). Catalysed by enoyl-[acyl-carrier protein] reductase I: fabI; enoyl-[acyl-carrier protein] reductase III: fabL (BASU_0823).
Step 5: Butyryl-[acp] + Malonyl-[acyl-carrier protein] => 3-Oxohexanoyl-[acp]. Butyryl-[acp] + Malonyl-[acyl-carrier protein] <=> 3-Oxohexanoyl-[acp] + CO2 + Acyl-carrier protein (R04952, EC 2.3.1.179). Catalysed by 3-oxoacyl-[acyl-carrier-protein] synthase II: BASU_0549, BASU_0670, BASU_0671, fabF.
Step 6: 3-Oxohexanoyl-[acp] => (3R)-3-Hydroxyhexanoyl-[acyl-carrier protein]. (3R)-3-Hydroxyhexanoyl-[acyl-carrier protein] + NADP+ <=> 3-Oxohexanoyl-[acp] + NADPH + H+ (R04953, EC 1.1.1.100). Catalysed by 3-oxoacyl-[acyl-carrier protein] reductase: BASU_0672, fabG, ymfI, BASU_2130, ytkK.
Step 7: (3R)-3-Hydroxyhexanoyl-[acyl-carrier protein] => trans-Hex-2-enoyl-[acp]. (3R)-3-Hydroxyhexanoyl-[acyl-carrier protein] <=> trans-Hex-2-enoyl-[acp] + H2O (R04954, EC 4.2.1.59). Catalysed by 3-hydroxyacyl-[acyl-carrier-protein] dehydratase: BASU_0669, fabZ.
Step 8: trans-Hex-2-enoyl-[acp] => Hexanoyl-[acp]. Hexanoyl-[acp] + NAD+ <=> trans-Hex-2-enoyl-[acp] + NADH + H+ (R04955, EC 1.3.1.9). Catalysed by enoyl-[acyl-carrier protein] reductase I: fabI. Alternatively: Hexanoyl-[acp] + NADP+ <=> trans-Hex-2-enoyl-[acp] + NADPH + H+ (R04956, EC 1.3.1.10, 1.3.1.104). Catalysed by enoyl-[acyl-carrier protein] reductase I: fabI; enoyl-[acyl-carrier protein] reductase III: fabL.
Step 9: Hexanoyl-[acp] + Malonyl-[acyl-carrier protein] => 3-Oxooctanoyl-[acp]. Hexanoyl-[acp] + Malonyl-[acyl-carrier protein] <=> 3-Oxooctanoyl-[acp] + CO2 + Acyl-carrier protein (R04957, EC 2.3.1.179). Catalysed by 3-oxoacyl-[acyl-carrier-protein] synthase II: BASU_0549, BASU_0670, BASU_0671, fabF.
Step 10: 3-Oxooctanoyl-[acp] => (3R)-3-Hydroxyoctanoyl-[acyl-carrier protein]. (3R)-3-Hydroxyoctanoyl-[acyl-carrier protein] + NADP+ <=> 3-Oxooctanoyl-[acp] + NADPH + H+ (R04536, EC 1.1.1.100). Catalysed by 3-oxoacyl-[acyl-carrier protein] reductase: BASU_0672, fabG, ymfI, BASU_2130, ytkK.
Step 11: (3R)-3-Hydroxyoctanoyl-[acyl-carrier protein] => trans-Oct-2-enoyl-[acp]. (3R)-3-Hydroxyoctanoyl-[acyl-carrier protein] <=> trans-Oct-2-enoyl-[acp] + H2O (R04537, EC 4.2.1.59). Catalysed by 3-hydroxyacyl-[acyl-carrier-protein] dehydratase: BASU_0669, fabZ.
Step 12: trans-Oct-2-enoyl-[acp] => Octanoyl-[acp]. Octanoyl-[acp] + NAD+ <=> trans-Oct-2-enoyl-[acp] + NADH + H+ (R04958, EC 1.3.1.9). Catalysed by enoyl-[acyl-carrier protein] reductase I: fabI. Alternatively: Octanoyl-[acp] + NADP+ <=> trans-Oct-2-enoyl-[acp] + NADPH + H+ (R04959, EC 1.3.1.10, 1.3.1.104). Catalysed by enoyl-[acyl-carrier protein] reductase I: fabI; enoyl-[acyl-carrier protein] reductase III: fabL.
Step 13: Octanoyl-[acp] + Malonyl-[acyl-carrier protein] => 3-Oxodecanoyl-[acp]. Octanoyl-[acp] + Malonyl-[acyl-carrier protein] <=> 3-Oxodecanoyl-[acp] + CO2 + Acyl-carrier protein (R04960, EC 2.3.1.179). Catalysed by 3-oxoacyl-[acyl-carrier-protein] synthase II: BASU_0549, BASU_0670, BASU_0671, fabF.
Step 14: 3-Oxodecanoyl-[acp] => (3R)-3-Hydroxydecanoyl-[acyl-carrier protein]. (3R)-3-Hydroxydecanoyl-[acyl-carrier protein] + NADP+ <=> 3-Oxodecanoyl-[acp] + NADPH (R04534, EC 1.1.1.100). Catalysed by 3-oxoacyl-[acyl-carrier protein] reductase: BASU_0672, fabG, ymfI, BASU_2130, ytkK.
Step 15: (3R)-3-Hydroxydecanoyl-[acyl-carrier protein] => trans-Dec-2-enoyl-[acp]. (3R)-3-Hydroxydecanoyl-[acyl-carrier protein] <=> trans-Dec-2-enoyl-[acp] + H2O (R04535, EC 4.2.1.59). Catalysed by 3-hydroxyacyl-[acyl-carrier-protein] dehydratase: BASU_0669, fabZ.
Step 16: trans-Dec-2-enoyl-[acp] => Decanoyl-[acp]. Decanoyl-[acp] + NAD+ <=> trans-Dec-2-enoyl-[acp] + NADH + H+ (R04961, EC 1.3.1.9). Catalysed by enoyl-[acyl-carrier protein] reductase I: fabI. Alternatively: Decanoyl-[acp] + NADP+ <=> trans-Dec-2-enoyl-[acp] + NADPH + H+ (R04962, EC 1.3.1.10, 1.3.1.104). Catalysed by enoyl-[acyl-carrier protein] reductase I: fabI; enoyl-[acyl-carrier protein] reductase III: fabL.
Step 17: Decanoyl-[acp] + Malonyl-[acyl-carrier protein] => 3-Oxododecanoyl-[acp]. Decanoyl-[acp] + Malonyl-[acyl-carrier protein] <=> 3-Oxododecanoyl-[acp] + CO2 + Acyl-carrier protein (R04963, EC 2.3.1.179). Catalysed by 3-oxoacyl-[acyl-carrier-protein] synthase II: BASU_0549, BASU_0670, BASU_0671, fabF.
Step 18: 3-Oxododecanoyl-[acp] => (3R)-3-Hydroxydodecanoyl-[acyl-carrier protein]. (3R)-3-Hydroxydodecanoyl-[acyl-carrier protein] + NADP+ <=> 3-Oxododecanoyl-[acp] + NADPH + H+ (R04964, EC 1.1.1.100). Catalysed by 3-oxoacyl-[acyl-carrier protein] reductase: BASU_0672, fabG, ymfI, BASU_2130, ytkK.
Step 19: (3R)-3-Hydroxydodecanoyl-[acyl-carrier protein] => trans-Dodec-2-enoyl-[acp]. (3R)-3-Hydroxydodecanoyl-[acyl-carrier protein] <=> trans-Dodec-2-enoyl-[acp] + H2O (R04965, EC 4.2.1.59). Catalysed by 3-hydroxyacyl-[acyl-carrier-protein] dehydratase: BASU_0669, fabZ.
Step 20: trans-Dodec-2-enoyl-[acp] => Dodecanoyl-[acyl-carrier protein]. Dodecanoyl-[acyl-carrier protein] + NAD+ <=> trans-Dodec-2-enoyl-[acp] + NADH + H+ (R04724, EC 1.3.1.9). Catalysed by enoyl-[acyl-carrier protein] reductase I: fabI. Alternatively: Dodecanoyl-[acyl-carrier protein] + NADP+ <=> trans-Dodec-2-enoyl-[acp] + NADPH + H+ (R04725, EC 1.3.1.10, 1.3.1.104). Catalysed by enoyl-[acyl-carrier protein] reductase I: fabI; enoyl-[acyl-carrier protein] reductase III: fabL.
Step 21: Dodecanoyl-[acyl-carrier protein] + Malonyl-[acyl-carrier protein] => 3-Oxotetradecanoyl-[acp]. Dodecanoyl-[acyl-carrier protein] + Malonyl-[acyl-carrier protein] <=> 3-Oxotetradecanoyl-[acp] + CO2 + Acyl-carrier protein (R04726, EC 2.3.1.179). Catalysed by 3-oxoacyl-[acyl-carrier-protein] synthase II: BASU_0549, BASU_0670, BASU_0671, fabF.
Step 22: 3-Oxotetradecanoyl-[acp] => (3R)-3-Hydroxytetradecanoyl-[acyl-carrier protein]. (3R)-3-Hydroxytetradecanoyl-[acyl-carrier protein] + NADP+ <=> 3-Oxotetradecanoyl-[acp] + NADPH + H+ (R04566, EC 1.1.1.100). Catalysed by 3-oxoacyl-[acyl-carrier protein] reductase: BASU_0672, fabG, ymfI, BASU_2130, ytkK.
Step 23: (3R)-3-Hydroxytetradecanoyl-[acyl-carrier protein] => trans-Tetradec-2-enoyl-[acp]. (3R)-3-Hydroxytetradecanoyl-[acyl-carrier protein] <=> trans-Tetradec-2-enoyl-[acp] + H2O (R04568, EC 4.2.1.59). Catalysed by 3-hydroxyacyl-[acyl-carrier-protein] dehydratase: BASU_0669, fabZ.
Step 24: trans-Tetradec-2-enoyl-[acp] => Tetradecanoyl-[acp]. Tetradecanoyl-[acp] + NAD+ <=> trans-Tetradec-2-enoyl-[acp] + NADH + H+ (R04966, EC 1.3.1.9). Catalysed by enoyl-[acyl-carrier protein] reductase I: fabI. Alternatively: Tetradecanoyl-[acp] + NADP+ <=> trans-Tetradec-2-enoyl-[acp] + NADPH + H+ (R04967, EC 1.3.1.10, 1.3.1.104). Catalysed by enoyl-[acyl-carrier protein] reductase I: fabI; enoyl-[acyl-carrier protein] reductase III: fabL.
Step 25: Tetradecanoyl-[acp] + Malonyl-[acyl-carrier protein] => 3-Oxohexadecanoyl-[acp]. Tetradecanoyl-[acp] + Malonyl-[acyl-carrier protein] <=> 3-Oxohexadecanoyl-[acp] + CO2 + Acyl-carrier protein (R04968, EC 2.3.1.179). Catalysed by 3-oxoacyl-[acyl-carrier-protein] synthase II: BASU_0549, BASU_0670, BASU_0671, fabF.
Step 26: 3-Oxohexadecanoyl-[acp] => (3R)-3-Hydroxypalmitoyl-[acyl-carrier protein]. (3R)-3-Hydroxypalmitoyl-[acyl-carrier protein] + NADP+ <=> 3-Oxohexadecanoyl-[acp] + NADPH + H+ (R04543, EC 1.1.1.100). Catalysed by 3-oxoacyl-[acyl-carrier protein] reductase: BASU_0672, fabG, ymfI, BASU_2130, ytkK.
Step 27: (3R)-3-Hydroxypalmitoyl-[acyl-carrier protein] => trans-Hexadec-2-enoyl-[acp]. (3R)-3-Hydroxypalmitoyl-[acyl-carrier protein] <=> trans-Hexadec-2-enoyl-[acp] + H2O (R04544, EC 4.2.1.59). Catalysed by 3-hydroxyacyl-[acyl-carrier-protein] dehydratase: BASU_0669, fabZ.
Step 28: trans-Hexadec-2-enoyl-[acp] => Hexadecanoyl-[acp]. Hexadecanoyl-[acp] + NAD+ <=> trans-Hexadec-2-enoyl-[acp] + NADH + H+ (R04969, EC 1.3.1.9). Catalysed by enoyl-[acyl-carrier protein] reductase I: fabI. Alternatively: Hexadecanoyl-[acp] + NADP+ <=> trans-Hexadec-2-enoyl-[acp] + NADPH + H+ (R04970, EC 1.3.1.10, 1.3.1.104). Catalysed by enoyl-[acyl-carrier protein] reductase I: fabI; enoyl-[acyl-carrier protein] reductase III: fabL.

Reaction sequence 2 (genes listed for only part of it):
Step 1: Acetyl-CoA => Malonyl-CoA. ATP + Acetyl-CoA + HCO3- <=> ADP + Orthophosphate + Malonyl-CoA (R00742, EC 6.4.1.2). Catalysed by acetyl-CoA carboxylase, biotin carboxylase subunit: yngHA (BASU_1792), accC (BASU_2192); acetyl-CoA carboxylase carboxyl transferase subunit alpha: accA (BASU_2572); acetyl-CoA carboxylase carboxyl transferase subunit beta: accD (BASU_2573); acetyl-CoA carboxylase biotin carboxyl carrier protein: yngHB (BASU_1791), accB (BASU_2193).
Step 2: Malonyl-CoA => Malonyl-[acyl-carrier protein]. Malonyl-CoA + Acyl-carrier protein <=> CoA + Malonyl-[acyl-carrier protein] (R01626, EC 2.3.1.39). Catalysed by [acyl-carrier-protein] S-malonyltransferase: fabD (BASU_1529), bmyD (BASU_1774).
Step 3: From the substrate of step 1: Acetyl-CoA => Acetyl-[acyl-carrier protein]. Reaction R01624. No gene is listed for this step.
Step 4: Acetyl-[acyl-carrier protein] + Malonyl-[acyl-carrier protein] => Acetoacetyl-[acp]. Reaction R04355 (BASU_0549, BASU_0670, BASU_0671, fabF), as in step 1 of reaction sequence 1.
Alternative to steps 3-4: Acetyl-CoA + Malonyl-[acyl-carrier protein] => Acetoacetyl-[acp]. Acetyl-CoA + Malonyl-[acyl-carrier protein] <=> Acetoacetyl-[acp] + CoA + CO2 (R10707, EC 2.3.1.180). Catalysed by 3-oxoacyl-[acyl-carrier-protein] synthase III: fabHB (BASU_0979), fabHA (BASU_1072).

Reaction sequence 3 (genes listed for only part of it):
Step 1: Palmitoyl-CoA => trans-Hexadec-2-enoyl-CoA. Reaction R01279. No gene is listed for this step.
Step 2: trans-Hexadec-2-enoyl-CoA <=> (S)-3-Hydroxyhexadecanoyl-CoA. (S)-3-Hydroxyhexadecanoyl-CoA <=> trans-Hexadec-2-enoyl-CoA + H2O (R04738, EC 4.2.1.17). Catalysed by enoyl-CoA hydratase: fadB (BASU_2503).
Step 3: (S)-3-Hydroxyhexadecanoyl-CoA <=> 3-Oxopalmitoyl-CoA. (S)-3-Hydroxyhexadecanoyl-CoA + NAD+ <=> 3-Oxopalmitoyl-CoA + NADH + H+ (R04737, EC 1.1.1.35). Catalysed by 3-hydroxyacyl-CoA dehydrogenase: fadN (BASU_2913).
Step 4: 3-Oxopalmitoyl-CoA <=> Tetradecanoyl-CoA + Acetyl-CoA. Tetradecanoyl-CoA + Acetyl-CoA <=> CoA + 3-Oxopalmitoyl-CoA (R03991, EC 2.3.1.16). Catalysed by acetyl-CoA acyltransferase: fadA (BASU_2912).
Step 5: Tetradecanoyl-CoA => trans-Tetradec-2-enoyl-CoA. Reaction R03990. No gene is listed for this step.
Step 6: trans-Tetradec-2-enoyl-CoA <=> (S)-3-Hydroxytetradecanoyl-CoA. (S)-3-Hydroxytetradecanoyl-CoA <=> trans-Tetradec-2-enoyl-CoA + H2O (R04740, EC 4.2.1.17). Catalysed by enoyl-CoA hydratase: fadB.
Step 7: (S)-3-Hydroxytetradecanoyl-CoA <=> 3-Oxotetradecanoyl-CoA. (S)-3-Hydroxytetradecanoyl-CoA + NAD+ <=> 3-Oxotetradecanoyl-CoA + NADH (R04739, EC 1.1.1.35). Catalysed by 3-hydroxyacyl-CoA dehydrogenase: fadN.
Step 8: 3-Oxotetradecanoyl-CoA <=> Lauroyl-CoA + Acetyl-CoA. Lauroyl-CoA + Acetyl-CoA <=> CoA + 3-Oxotetradecanoyl-CoA (R03858, EC 2.3.1.16). Catalysed by acetyl-CoA acyltransferase: fadA.
Step 9: Lauroyl-CoA => 2-trans-Dodecenoyl-CoA. Reaction R03857. No gene is listed for this step.
Step 10: 2-trans-Dodecenoyl-CoA <=> (S)-3-Hydroxydodecanoyl-CoA. (S)-3-Hydroxydodecanoyl-CoA <=> 2-trans-Dodecenoyl-CoA + H2O (R04170, EC 4.2.1.17). Catalysed by enoyl-CoA hydratase: fadB.
Step 11: (S)-3-Hydroxydodecanoyl-CoA <=> 3-Oxododecanoyl-CoA. (S)-3-Hydroxydodecanoyl-CoA + NAD+ <=> 3-Oxododecanoyl-CoA + NADH + H+ (R04741, EC 1.1.1.35). Catalysed by 3-hydroxyacyl-CoA dehydrogenase: fadN.
Step 12: 3-Oxododecanoyl-CoA <=> Decanoyl-CoA + Acetyl-CoA. Decanoyl-CoA + Acetyl-CoA <=> CoA + 3-Oxododecanoyl-CoA (R04742, EC 2.3.1.16). Catalysed by acetyl-CoA acyltransferase: fadA.
Step 13: Decanoyl-CoA => trans-Dec-2-enoyl-CoA. Reaction R04754. No gene is listed for this step.
Step 14: trans-Dec-2-enoyl-CoA <=> (S)-Hydroxydecanoyl-CoA. (S)-Hydroxydecanoyl-CoA <=> trans-Dec-2-enoyl-CoA + H2O (R04744, EC 4.2.1.17). Catalysed by enoyl-CoA hydratase: fadB.
Step 15: (S)-Hydroxydecanoyl-CoA <=> 3-Oxodecanoyl-CoA. (S)-Hydroxydecanoyl-CoA + NAD+ <=> 3-Oxodecanoyl-CoA + NADH + H+ (R04743, EC 1.1.1.35). Catalysed by 3-hydroxyacyl-CoA dehydrogenase: fadN.
Step 16: 3-Oxodecanoyl-CoA <=> Octanoyl-CoA + Acetyl-CoA. Octanoyl-CoA + Acetyl-CoA <=> CoA + 3-Oxodecanoyl-CoA (R03778, EC 2.3.1.16). Catalysed by acetyl-CoA acyltransferase: fadA.
Step 17: Octanoyl-CoA => trans-Oct-2-enoyl-CoA. Reaction R03777. No gene is listed for this step.
Step 18: trans-Oct-2-enoyl-CoA <=> (S)-3-Hydroxyoctanoyl-CoA. (S)-3-Hydroxyoctanoyl-CoA <=> trans-Oct-2-enoyl-CoA + H2O (R04746, EC 4.2.1.17). Catalysed by enoyl-CoA hydratase: fadB.
Step 19: (S)-3-Hydroxyoctanoyl-CoA <=> 3-Oxooctanoyl-CoA. (S)-3-Hydroxyoctanoyl-CoA + NAD+ <=> 3-Oxooctanoyl-CoA + NADH + H+ (R04745, EC 1.1.1.35). Catalysed by 3-hydroxyacyl-CoA dehydrogenase: fadN.
Step 20: 3-Oxooctanoyl-CoA <=> Hexanoyl-CoA + Acetyl-CoA. Hexanoyl-CoA + Acetyl-CoA <=> CoA + 3-Oxooctanoyl-CoA (R04747, EC 2.3.1.16). Catalysed by acetyl-CoA acyltransferase: fadA.
Step 21: Hexanoyl-CoA => trans-Hex-2-enoyl-CoA. Reaction R04751. No gene is listed for this step.
Step 22: trans-Hex-2-enoyl-CoA <=> (S)-Hydroxyhexanoyl-CoA. Reaction R04749. No gene is listed for this step.
Step 23: (S)-Hydroxyhexanoyl-CoA <=> 3-Oxohexanoyl-CoA. (S)-Hydroxyhexanoyl-CoA + NAD+ <=> 3-Oxohexanoyl-CoA + NADH + H+ (R04748, EC 1.1.1.35). Catalysed by 3-hydroxyacyl-CoA dehydrogenase: fadN.
Step 24: 3-Oxohexanoyl-CoA <=> Butanoyl-CoA + Acetyl-CoA. Acetyl-CoA + Butanoyl-CoA <=> CoA + 3-Oxohexanoyl-CoA (R01177, EC 2.3.1.16, 2.3.1.9). Catalysed by acetyl-CoA C-acetyltransferase: yhfS (BASU_0992), mmgA (BASU_2170); acetyl-CoA acyltransferase: fadA.
Step 25: Butanoyl-CoA <=> Crotonoyl-CoA. Reaction R01175. No gene is listed for this step.
Step 26: Crotonoyl-CoA <=> (S)-3-Hydroxybutanoyl-CoA. (S)-3-Hydroxybutanoyl-CoA <=> Crotonoyl-CoA + H2O (R03026, EC 4.2.1.17). Catalysed by enoyl-CoA hydratase: fadB.
Step 27: (S)-3-Hydroxybutanoyl-CoA <=> Acetoacetyl-CoA. (S)-3-Hydroxybutanoyl-CoA + NAD+ <=> Acetoacetyl-CoA + NADH + H+ (R01975, EC 1.1.1.35). Catalysed by 3-hydroxyacyl-CoA dehydrogenase: fadN.
Step 28: Acetoacetyl-CoA <=> Acetyl-CoA. 2 Acetyl-CoA <=> CoA + Acetoacetyl-CoA (R00238, EC 2.3.1.16, 2.3.1.9). Catalysed by acetyl-CoA C-acetyltransferase: yhfS, mmgA; acetyl-CoA acyltransferase: fadA.

Further reactions:
Hexadecanoic acid => Palmitoyl-CoA. ATP + Hexadecanoic acid + CoA <=> AMP + Palmitoyl-CoA + Diphosphate (R01280, EC 6.2.1.3). Catalysed by long-chain-fatty-acid---CoA ligase: lcfB (BASU_0986), lcfA (BASU_2505).
Hexadecanoyl-[acp] => 3-Oxostearoyl-[acp]. Hexadecanoyl-[acp] + Malonyl-[acyl-carrier protein] <=> 3-Oxostearoyl-[acp] + Acyl-carrier protein + CO2 (R07762, EC 2.3.1.179). Catalysed by 3-oxoacyl-[acyl-carrier-protein] synthase II: BASU_0549, BASU_0670, BASU_0671, fabF.
3-Oxostearoyl-[acp] => (3R)-3-Hydroxyoctadecanoyl-[acyl-carrier protein]. 3-Oxostearoyl-[acp] + NADPH + H+ <=> (3R)-3-Hydroxyoctadecanoyl-[acyl-carrier protein] + NADP+ (R07763, EC 1.1.1.100). Catalysed by 3-oxoacyl-[acyl-carrier protein] reductase: BASU_0672, fabG, ymfI, BASU_2130, ytkK.
(3R)-3-Hydroxyoctadecanoyl-[acyl-carrier protein] => (2E)-Octadecenoyl-[acp]. (3R)-3-Hydroxyoctadecanoyl-[acyl-carrier protein] <=> (2E)-Octadecenoyl-[acp] + H2O (R07764, EC 2.3.1.-, 4.2.1.-). Catalysed by 3-hydroxyacyl-[acyl-carrier-protein] dehydratase: BASU_0669, fabZ.
(2E)-Octadecenoyl-[acp] => Octadecanoyl-[acyl-carrier protein]. (2E)-Octadecenoyl-[acp] + NADH + H+ <=> Octadecanoyl-[acyl-carrier protein] + NAD+ (R07765, EC 1.3.1.9). Catalysed by enoyl-[acyl-carrier protein] reductase I: fabI.

Name of this pathway: Fatty acid metabolism - Bacillus velezensis UCMB5113
KEGG pathway bamn01212
Class: Pathway map

Modules complete in this genome:
beta-Oxidation, acyl-CoA synthesis (M00086)
Fatty acid biosynthesis, initiation (M00082)
Fatty acid biosynthesis, elongation (M00083)
